Cardiolipin Biosynthesis CL(i-12:0/a-17:0/a-25:0/i-13:0)[rac] (SMP0595833)

Organism: Rattus norvegicus
Category: Metabolite Pathway / Metabolic
Propagated by homology from SMP0367213

Description
Cardiolipin (CL) is an important component of the inner mitochondrial membrane where it constitutes about 20% of the total lipid composition. It is essential for the optimal function of numerous enzymes that are involved in mitochondrial energy metabolism (Wikipedia). Cardiolipin biosynthesis occurs mainly in the mitochondria, but there also exists an alternative synthesis route for CDP-diacylglycerol that takes place in the endoplasmic reticulum. This second route may supplement this pathway. All membrane-localized enzymes are coloured dark green in the image. First, dihydroxyacetone phosphate (or glycerone phosphate) from glycolysis is used by the cytosolic enzyme glycerol-3-phosphate dehydrogenase [NAD(+)] to synthesize sn-glycerol 3-phosphate. Second, the mitochondrial outer membrane enzyme glycerol-3-phosphate acyltransferase esterifies an acyl-group to the sn-1 position of sn-glycerol 3-phosphate to form 1-acyl-sn-glycerol 3-phosphate (lysophosphatidic acid or LPA). Third, the enzyme 1-acyl-sn-glycerol-3-phosphate acyltransferase converts LPA into phosphatidic acid (PA or 1,2-diacyl-sn-glycerol 3-phosphate) by esterifying an acyl-group to the sn-2 position of the glycerol backbone. PA is then transferred to the inner mitochondrial membrane to continue cardiolipin synthesis. Fourth, magnesium-dependent phosphatidate cytidylyltransferase catalyzes the conversion of PA into CDP-diacylglycerol. Fifth, CDP-diacylglycerol--glycerol-3-phosphate 3-phosphatidyltransferase synthesizes phosphatidylglycerophosphate (PGP). Sixth, phosphatidylglycerophosphatase and protein-tyrosine phosphatase dephosphorylates PGP to form phosphatidylglycerol (PG). Last, cardiolipin synthase catalyzes the synthesis of cardiolipin by transferring a phosphatidyl group from a second CDP-diacylglycerol to PG. It requires a divalent metal cation cofactor.

References
PMID 15057822, PMID 22673903, PMID 15489334, PMID 15632090